GCA_001077535.2 (dienerlab/2026_strain_course): S-adenosyl-L-methionine salvage I
Organism: an organism or community that the file does not name
6 reactions and 3 genes.

1. S-(5-deoxy-D-ribos-5-yl)-L-homocysteine homocysteine-lyase (rxn00955_c0), EC 4.4.1.21
   H2O + S-Ribosylhomocysteine ⇌ Homocysteine + D-Ribose  (cytosol)
   Genes: CP011968_1_3526

2. 5-Methyltetrahydropteroyltri-L-glutamate:L-homocysteine S-methyltransferase (rxn03052_c0), EC 2.1.1.14
   Homocysteine + 5-Methyltetrahydropteroyltri-L-glutamate → L-Methionine + Tetrahydropteroyltri-L-glutamate  (cytosol)
   KEGG R04405; MetaNetX MNXR101555

3. ATP:L-methionine S-adenosyltransferase (rxn00126_c0), EC 2.5.1.6
   H2O + ATP + L-Methionine → PPi + Phosphate + H+ + S-Adenosyl-L-methionine  (cytosol)
   Genes: CP011968_1_139
   KEGG R00177; MetaNetX MNXR101407

4. 5-methyltetrahydropteroyltri-L-glutamate:L-selenohomocysteine Se-methyltransferase (rxn16206_c0), EC 2.1.1.13
   5-Methyltetrahydropteroyltri-L-glutamate + Selenohomocysteine ⇌ Tetrahydropteroyltri-L-glutamate + Selenomethionine  (cytosol)
   Genes: CP011968_1_3524

5. ATP:L-selenomethione S-adenosyltransferase (rxn03264_c0), EC 2.5.1.6
   H2O + ATP + Selenomethionine → PPi + Phosphate + H+ + Se-Adenosylselenomethionine  (cytosol)
   Genes: CP011968_1_139
   KEGG R04771; MetaNetX MNXR104321

6. S-ribosylhomocysteine lyase (rxn05958_c0), EC 4.4.1.21
   S-Ribosylhomocysteine ⇌ Homocysteine + 4-5-dihydroxy-2-3-pentanedione  (cytosol)
   Genes: CP011968_1_3526
   KEGG R01291; MetaNetX MNXR104026